Pyruvate metabolism in Lactiplantibacillus plantarum
Subsystem of Lactobacillus plantarum strain FlyG11.1.2 (Tjmoutinho/Lactobacillus), a genome-scale metabolic model of Lactiplantibacillus plantarum. It holds 9 reactions and 20 genes.
The model file names no subsystems; reactions are grouped by the subsystem or pathway that their identifiers have in BiGG, VMH, KEGG or MetaCyc, so a group may be only a fragment of its pathway.

1. (R)-Lactate:ferricytochrome-c 2-oxidoreductase (rxn00146_c), EC 1.1.2.4
   2 Cytochrome c3+ + D-Lactate <=> Pyruvate + 2 H+ + 2 Cytochrome c2+  (cytosol)
   Genes: 1590_._614_._peg_._2796 or 1590_._614_._peg_._2953

2. Pyruvate:oxygen 2-oxidoreductase (phosphorylating) (rxn00152_c), EC 1.2.3.3
   O2 + Phosphate + Pyruvate + H+ => CO2 + H2O2 + Acetylphosphate  (cytosol)
   Genes: 1590_._614_._peg_._2974 or 1590_._614_._peg_._2976 or 1590_._614_._peg_._3000 or 1590_._614_._peg_._3429 or 1590_._614_._peg_._3431

3. ATP:pyruvate,water phosphotransferase (rxn00147_c), EC 2.7.9.2
   H2O + ATP + Pyruvate => Phosphate + AMP + Phosphoenolpyruvate + 3 H+  (cytosol)
   Genes: 1590_._614_._peg_._2662

4. (R)-Lactate:NAD+ oxidoreductase (rxn00500_c), EC 1.1.1.28
   NAD + D-Lactate <=> NADH + Pyruvate + H+  (cytosol)
   Genes: (1590_._614_._peg_._2796 or 1590_._614_._peg_._2953) or (1590_._614_._peg_._2796 or 1590_._614_._peg_._2953)

5. (S)-Lactate:ferricytochrome-c 2-oxidoreductase (rxn00145_c), EC 1.1.2.3
   2 Cytochrome c3+ + L-Lactate <=> Pyruvate + 2 H+ + 2 Cytochrome c2+  (cytosol)
   Genes: 1590_._614_._peg_._1129 or 1590_._614_._peg_._1249 or 1590_._614_._peg_._14 or 1590_._614_._peg_._1418 or 1590_._614_._peg_._2470 or 1590_._614_._peg_._2471

6. Acetyl-CoA:formate C-acetyltransferase (rxn00157_c), EC 2.3.1.54
   Acetyl-CoA + Formate <=> CoA + Pyruvate  (cytosol)
   Genes: 1590_._614_._peg_._2381 or 1590_._614_._peg_._2382

7. oxaloacetate carboxy-lyase (pyruvate-forming) (rxn00162_c), EC 1.1.1.38, 1.1.1.40, 4.1.1.112
   Oxaloacetate + H+ => CO2 + Pyruvate  (cytosol)
   Genes: 1590_._614_._peg_._189

8. (S)-malate:NAD+ oxidoreductase (decarboxylating) (rxn00159_c), EC 1.1.1.38, 1.1.1.39
   NAD + L-Malate => NADH + CO2 + Pyruvate  (cytosol)
   Genes: 1590_._614_._peg_._2623 or 1590_._614_._peg_._2624

9. (S)-Malate:NADP+ oxidoreductase(oxaloacetate-decarboxylating) (rxn00161_c), EC 1.1.1.40
   NADP + L-Malate => NADPH + CO2 + Pyruvate  (cytosol)
   Genes: 1590_._614_._peg_._1252

Genes: 1590_._614_._peg_._2974, 1590_._614_._peg_._2976, 1590_._614_._peg_._3000, 1590_._614_._peg_._3429, 1590_._614_._peg_._3431, 1590_._614_._peg_._2796, 1590_._614_._peg_._2953, 1590_._614_._peg_._2662, 1590_._614_._peg_._189, 1590_._614_._peg_._1129, 1590_._614_._peg_._1249, 1590_._614_._peg_._14, 1590_._614_._peg_._1418, 1590_._614_._peg_._2470, 1590_._614_._peg_._2471, 1590_._614_._peg_._2623, 1590_._614_._peg_._2624, 1590_._614_._peg_._1252, 1590_._614_._peg_._2381, 1590_._614_._peg_._2382